Pathway: Metabolic pathways - Streptococcus pneumoniae CGSP14 (serotype 14) (part 4 of 4)
KEGG pathway spw01100
Organism: Streptococcus pneumoniae CGSP14 (serotype 14) (Prokaryotes > Bacteria > Bacilli > Streptococcus)
Derived from the reference map by orthology, which does not show that the pathway is active here.

Further reactions:
  Tetrahydrobiopterin <=> 7,8-Dihydrobiopterin. Tetrahydrobiopterin + NADP+ <=> 7,8-Dihydrobiopterin + NADPH + H+ (R11765, EC 1.5.1.3). Catalysed by dihydrofolate reductase: dfr.
  Naringenin <=> Naringenin 7-O-beta-D-glucoside. Naringenin 7-O-beta-D-glucoside + H2O <=> Naringenin + beta-D-Glucose (R13081, EC 3.2.1.21). Catalysed by beta-glucosidase: SPCG_1987.
  N-Acetylneuraminate <=> N-Acetyl-D-mannosamine. N-Acetylneuraminate <=> N-Acetyl-D-mannosamine + Pyruvate (R01811, EC 4.1.3.3). Catalysed by N-acetylneuraminate lyase: SPCG_0850, SPCG_1648.
  (S)-4-Hydroxymandelonitrile <=> Dhurrin. Dhurrin + H2O <=> (S)-4-Hydroxymandelonitrile + beta-D-Glucose (R10035, EC 3.2.1.21). Catalysed by beta-glucosidase: SPCG_1987.
  Galactosylceramide <=> GM4. Galactosylceramide + N-Acetylneuraminate <=> GM4 + H2O (R04018, EC 3.2.1.18). Catalysed by sialidase-1: nanC (SPCG_0853), nanB (SPCG_1660), nanA (SPCG_1665).
  Galactosylceramide <=> Sulfatide. Sulfatide + H2O <=> Galactosylceramide + Sulfate (R04856, EC 3.1.6.1). Catalysed by arylsulfatase: SPCG_1785.
  Propanoate <=> Propanoyl phosphate. ATP + Propanoate <=> ADP + Propanoyl phosphate (R01353, EC 2.7.2.1). Catalysed by acetate kinase: SPCG_2010.
  D-Galactosamine 6-phosphate <=> D-Tagatose 6-phosphate. D-Galactosamine 6-phosphate + H2O <=> D-Tagatose 6-phosphate + Ammonia (R08365, EC 3.5.99.-). Catalysed by D-galactosamine 6-phosphate deaminase/isomerase: agaS (SPCG_0066).
  D-Tagatose 6-phosphate <=> D-Tagatose 1,6-bisphosphate. D-Tagatose 6-phosphate + ATP <=> D-Tagatose 1,6-bisphosphate + ADP (R03236, EC 2.7.1.11, 2.7.1.144). Catalysed by 6-phosphofructokinase 1: pfkA; tagatose 6-phosphate kinase: lacC (SPCG_1107).
  D-Tagatose 1,6-bisphosphate <=> D-Glyceraldehyde 3-phosphate. D-Tagatose 1,6-bisphosphate <=> Glycerone phosphate + D-Glyceraldehyde 3-phosphate (R01069, EC 4.1.2.40). Catalysed by tagatose 1,6-diphosphate aldolase: lacD (SPCG_1108).
  D-Tagatose 6-phosphate <=> D-Tagatose 1,6-bisphosphate. CTP + D-Tagatose 6-phosphate <=> CDP + D-Tagatose 1,6-bisphosphate (R03237, EC 2.7.1.11). Catalysed by 6-phosphofructokinase 1: pfkA.
  D-Tagatose 6-phosphate <=> D-Tagatose 1,6-bisphosphate. UTP + D-Tagatose 6-phosphate <=> UDP + D-Tagatose 1,6-bisphosphate (R03238, EC 2.7.1.11). Catalysed by 6-phosphofructokinase 1: pfkA.
  D-Tagatose 6-phosphate <=> D-Tagatose 1,6-bisphosphate. ITP + D-Tagatose 6-phosphate <=> IDP + D-Tagatose 1,6-bisphosphate (R03239, EC 2.7.1.11). Catalysed by 6-phosphofructokinase 1: pfkA.
  myo-Inositol 4-phosphate <=> myo-Inositol. myo-Inositol 4-phosphate + H2O <=> myo-Inositol + Orthophosphate (R01186, EC 3.1.3.25). Catalysed by myo-inositol-1(or 4)-monophosphatase: SPCG_1391.
  Glycerone <=> Glycerol. Glycerol + NAD+ <=> Glycerone + NADH + H+ (R01034, EC 1.1.1.6). Catalysed by glycerol dehydrogenase: gldA (SPCG_0264).
  Agmatine <=> N-Carbamoylputrescine. Agmatine + H2O <=> N-Carbamoylputrescine + Ammonia (R01416, EC 3.5.3.12). Catalysed by agmatine deiminase: SPCG_0898.
  N-Carbamoylputrescine <=> Putrescine. N-Carbamoylputrescine + H2O <=> Putrescine + CO2 + Ammonia (R01152, EC 3.5.1.53). Catalysed by N-carbamoylputrescine amidase: SPCG_0899.
  Agmatine <=> N1-[(S)-3-amino-3-carboxypropyl]agmatine. N1-[(S)-3-amino-3-carboxypropyl]agmatine + NADP+ + H2O <=> Agmatine + L-Aspartate 4-semialdehyde + NADPH + H+ (R13291, EC 1.5.1.55). Catalysed by carboxyaminopropylagmatine dehydrogenase: SPCG_0896.
  N1-[(S)-3-amino-3-carboxypropyl]agmatine <=> N1-(3-Aminopropyl)agmatine. N1-[(S)-3-amino-3-carboxypropyl]agmatine <=> N1-(3-Aminopropyl)agmatine + CO2 (R13284, EC 4.1.1.127). Catalysed by carboxyaminopropylagmatine decarboxylase: nspC (SPCG_0897).
  3,4-Dihydroxymandelaldehyde <=> 3,4-Dihydroxyphenylethyleneglycol. 3,4-Dihydroxyphenylethyleneglycol + NAD+ <=> 3,4-Dihydroxymandelaldehyde + NADH + H+ (R04880, EC 1.1.1.1). Catalysed by acetaldehyde dehydrogenase / alcohol dehydrogenase: adhE; alcohol dehydrogenase, propanol-preferring: adhP.
  3'-Phosphoadenylyl sulfate <=> Adenylyl sulfate. 3'-Phosphoadenylyl sulfate + H2O <=> Adenylyl sulfate + Orthophosphate (R00508, EC 3.1.3.7). Catalysed by bifunctional oligoribonuclease and PAP phosphatase NrnA: SPCG_1265.
  Lactose <=> alpha-D-Glucose + D-Galactose. Lactose + H2O <=> alpha-D-Glucose + D-Galactose (R01678, EC 3.2.1.23). Catalysed by beta-galactosidase: bgaA (SPCG_0603).
  Lactose <=> Lactose 6'-phosphate. Protein N(pi)-phospho-L-histidine + Lactose <=> Protein histidine + Lactose 6'-phosphate (R04393, EC 2.7.1.207). Catalysed by lactose PTS system EIIA component: SPCG_1110; lactose PTS system EIICB component: SPCG_0459, SPCG_1111.
  Lactose 6'-phosphate <=> D-Galactose 6-phosphate. Lactose 6'-phosphate + H2O <=> beta-D-Glucose + D-Galactose 6-phosphate (R03256, EC 3.2.1.85). Catalysed by 6-phospho-beta-galactosidase: lacG (SPCG_1112).
  D-Galactose 6-phosphate <=> D-Tagatose 6-phosphate (R03240, EC 5.3.1.26). Catalysed by galactose-6-phosphate isomerase: lacA (SPCG_1105), lacB (SPCG_1106).
  Raffinose <=> Sucrose. Raffinose + H2O <=> D-Galactose + Sucrose (R01103, EC 3.2.1.22). Catalysed by alpha-galactosidase: aga (SPCG_1872), SPCG_2129.
  Raffinose <=> Melibiose. Raffinose + H2O <=> Melibiose + D-Fructose (R02410, EC 3.2.1.26). Catalysed by beta-fructofuranosidase: scrB, sacA.
  Melibiose <=> D-Glucose. Melibiose + H2O <=> D-Galactose + D-Glucose (R01101, EC 3.2.1.22). Catalysed by alpha-galactosidase: aga, SPCG_2129.
  Stachyose <=> D-Gal alpha 1->6D-Gal alpha 1->6D-Glucose. Stachyose + H2O <=> D-Gal alpha 1->6D-Gal alpha 1->6D-Glucose + D-Fructose (R03635, EC 3.2.1.26). Catalysed by beta-fructofuranosidase: scrB, sacA.
  D-Gal alpha 1->6D-Gal alpha 1->6D-Glucose <=> D-Galactose. D-Gal alpha 1->6D-Gal alpha 1->6D-Glucose + H2O <=> D-Galactose + Melibiose (R05549, EC 3.2.1.22). Catalysed by alpha-galactosidase: aga, SPCG_2129.
  Raffinose <=> Stachyose. Stachyose + H2O <=> Raffinose + D-Galactose (R03634, EC 3.2.1.22). Catalysed by alpha-galactosidase: aga, SPCG_2129.
  sn-Glycerol 3-phosphate <=> Glycerone phosphate. sn-Glycerol 3-phosphate + NAD+ <=> Glycerone phosphate + NADH + H+ (R00842, EC 1.1.1.94). Catalysed by glycerol-3-phosphate dehydrogenase (NAD(P)+): gpsA (SPCG_2057).
  sn-Glycerol 3-phosphate <=> Glycerone phosphate. sn-Glycerol 3-phosphate + NADP+ <=> Glycerone phosphate + NADPH + H+ (R00844, EC 1.1.1.94). Catalysed by glycerol-3-phosphate dehydrogenase (NAD(P)+): gpsA.
  sn-Glycerol 3-phosphate <=> Glycerone phosphate. sn-Glycerol 3-phosphate + Oxygen <=> Glycerone phosphate + Hydrogen peroxide (R00846, EC 1.1.3.21). Catalysed by alpha-glycerophosphate oxidase: SPCG_2153.
  sn-Glycerol 3-phosphate <=> Glycerol. ATP + Glycerol <=> ADP + sn-Glycerol 3-phosphate (R00847, EC 2.7.1.30). Catalysed by glycerol kinase: glpK (SPCG_2154).
  sn-Glycerol 3-phosphate <=> 1-Acyl-sn-glycerol 3-phosphate. Acyl phosphate + sn-Glycerol 3-phosphate <=> 1-Acyl-sn-glycerol 3-phosphate + Orthophosphate (R12241, EC 2.3.1.275). Catalysed by acyl phosphate:glycerol-3-phosphate acyltransferase: SPCG_0795.
  1,2-Diacyl-sn-glycerol <=> 1,2-Diacyl-3-alpha-D-glucosyl-sn-glycerol. UDP-glucose + 1,2-Diacyl-sn-glycerol <=> UDP + 1,2-Diacyl-3-alpha-D-glucosyl-sn-glycerol (R10850, EC 2.4.1.337). Catalysed by 1,2-diacylglycerol 3-alpha-glucosyltransferase: SPCG_1204.
  N-Acetyl-D-glucosamine 6-phosphate <=> D-Glucosamine 6-phosphate. N-Acetyl-D-glucosamine 6-phosphate + H2O <=> D-Glucosamine 6-phosphate + Acetate (R02059, EC 3.5.1.25). Catalysed by N-acetylglucosamine-6-phosphate deacetylase: nagA (SPCG_2023).
  N-Acetyl-D-glucosamine 6-phosphate <=> N-Acetyl-D-mannosamine 6-phosphate (R02087, EC 5.1.3.9). Catalysed by N-acylglucosamine-6-phosphate 2-epimerase: SPCG_0849, nanE (SPCG_1658).
  Lactosylceramide <=> Globotriaosylceramide. H2O + Globotriaosylceramide <=> D-Galactose + Lactosylceramide (R05961, EC 3.2.1.22). Catalysed by alpha-galactosidase: aga, SPCG_2129.
  Globotriaosylceramide <=> Globoside. H2O + Globoside <=> N-Acetyl-D-galactosamine + Globotriaosylceramide (R05963, EC 3.2.1.52). Catalysed by hexosaminidase: strH, SPCG_2111.
  GM3 <=> GM2. GM2 + H2O <=> GM3 + N-Acetyl-D-galactosamine (R06004, EC 3.2.1.52). Catalysed by hexosaminidase: strH, SPCG_2111.
  CDP-diacylglycerol <=> Phosphatidylglycerophosphate. CDP-diacylglycerol + sn-Glycerol 3-phosphate <=> CMP + Phosphatidylglycerophosphate (R01801, EC 2.7.8.5). Catalysed by CDP-diacylglycerol---glycerol-3-phosphate 3-phosphatidyltransferase: SPCG_2188.
  Phosphatidylglycerophosphate <=> Phosphatidylglycerol. Phosphatidylglycerophosphate + H2O <=> Phosphatidylglycerol + Orthophosphate (R02029, EC 3.1.3.27). Catalysed by phosphatidylglycerophosphatase: SPCG_1724.
  Cardiolipin <=> Phosphatidylglycerol. 2 Phosphatidylglycerol <=> Cardiolipin + Glycerol (R07390, EC 2.7.8.-). Catalysed by cardiolipin synthase A/B: cls (SPCG_0210).
  D-Glucose 6-phosphate <=> D-Glucose. ATP + D-Glucose <=> ADP + D-Glucose 6-phosphate (R00299, EC 2.7.1.2). Catalysed by glucokinase: glcK.
  D-Glucose 6-phosphate <=> D-Fructose 6-phosphate (R00771, EC 5.3.1.9). Catalysed by glucose-6-phosphate isomerase: gpi.
  Lactosylceramide <=> Glucosylceramide. Lactosylceramide + H2O <=> Glucosylceramide + D-Galactose (R03355, EC 3.2.1.23). Catalysed by beta-galactosidase: bgaA.
  Lactosylceramide sulfate <=> Gangliotriaosylceramide-II3 sulfate. Gangliotriaosylceramide-II3 sulfate + H2O <=> Lactosylceramide sulfate + N-Acetyl-D-galactosamine (R12963, EC 3.2.1.52). Catalysed by hexosaminidase: strH, SPCG_2111.
  Cys-Gly <=> Glycine + L-Cysteine. Cys-Gly + H2O <=> L-Cysteine + Glycine (R00899, EC 3.4.11.2). Catalysed by aminopeptidase N: pepN (SPCG_0746).
  R-S-Cysteinylglycine <=> S-Substituted L-cysteine. R-S-Cysteinylglycine + H2O <=> S-Substituted L-cysteine + Glycine (R04951, EC 3.4.11.2). Catalysed by aminopeptidase N: pepN.
  Glutathione disulfide <=> Glutathione. 2 Glutathione + NADP+ <=> Glutathione disulfide + NADPH + H+ (R00115, EC 1.8.1.7). Catalysed by glutathione reductase (NADPH): gor (SPCG_0733).
  Glutathione disulfide <=> Glutathione. Hydrogen peroxide + 2 Glutathione <=> Glutathione disulfide + 2 H2O (R00274, EC 1.11.1.9). Catalysed by glutathione peroxidase: basA (SPCG_0321).
  L-Fucose <=> L-Fuculose (R03163, EC 5.3.1.25, 5.3.1.3). Catalysed by L-fucose/D-arabinose isomerase: fucI (SPCG_2126).
  L-Fuculose 1-phosphate <=> Glycerone phosphate. L-Fuculose 1-phosphate <=> Glycerone phosphate + (S)-Lactaldehyde (R02262, EC 4.1.2.17). Catalysed by L-fuculose-phosphate aldolase: fucA.
  4-Hydroxy-2-oxoglutarate <=> Glyoxylate. 4-Hydroxy-2-oxoglutarate <=> Pyruvate + Glyoxylate (R00470, EC 4.1.3.42). Catalysed by 2-dehydro-3-deoxyphosphogluconate aldolase / (4S)-4-hydroxy-2-oxoglutarate aldolase: kdgA.
  L-Asparagine <=> L-Aspartate. ATP + L-Aspartate + Ammonia <=> AMP + Diphosphate + L-Asparagine (R00483, EC 6.3.1.1). Catalysed by aspartate--ammonia ligase: asnA (SPCG_1934).
  L-Asparagine <=> L-Aspartate. L-Asparagine + H2O <=> L-Aspartate + Ammonia (R00485, EC 3.5.1.1). Catalysed by L-asparaginase: ansB (SPCG_1963).
  L-Asparagine <=> L-Aspartate. ATP + L-Aspartate + L-Glutamine + H2O <=> AMP + Diphosphate + L-Asparagine + L-Glutamate (R00578, EC 6.3.5.4). Catalysed by asparagine synthase (glutamine-hydrolysing): SPCG_0140.
  ITP <=> IMP. ITP + H2O <=> IMP + Diphosphate (R00720, EC 3.6.1.66). Catalysed by XTP/dITP diphosphohydrolase: SPCG_1853.
  ITP <=> IDP. ATP + IDP <=> ADP + ITP (R00722, EC 2.7.4.6). Catalysed by nucleoside-diphosphate kinase: ndk.
  Ethanol <=> Acetaldehyde. Ethanol + NAD+ <=> Acetaldehyde + NADH + H+ (R00754, EC 1.1.1.1). Catalysed by acetaldehyde dehydrogenase / alcohol dehydrogenase: adhE; alcohol dehydrogenase, propanol-preferring: adhP.
  ADP-ribose <=> D-Ribose 5-phosphate. ADP-ribose + H2O <=> AMP + D-Ribose 5-phosphate (R01054, EC 3.6.1.13, 3.6.1.-). Catalysed by ADP-ribose diphosphatase: SPCG_0963.
  Butanal <=> Butanoyl-CoA. Butanal + CoA + NAD+ <=> Butanoyl-CoA + NADH + H+ (R01172, EC 1.2.1.10). Catalysed by acetaldehyde dehydrogenase / alcohol dehydrogenase: adhE.
  O-Acetyl-L-homoserine <=> L-Homocysteine. O-Acetyl-L-homoserine + Hydrogen sulfide <=> L-Homocysteine + Acetate (R01287, EC 2.5.1.49). Catalysed by O-acetylhomoserine (thiol)-lyase: SPCG_1086.
  L-Asparagine <=> 2-Oxosuccinamate. L-Asparagine + 2-Oxo acid <=> 2-Oxosuccinamate + L-Amino acid (R01346, EC 2.6.1.14). Catalysed by asparagine---oxo-acid transaminase: aspB (SPCG_1530).
  Deoxycytidine <=> dCMP. dCMP + H2O <=> Deoxycytidine + Orthophosphate (R01664, EC 3.1.3.-). Catalysed by pyrimidine 5'-nucleotidase: SPCG_1126.
  (R)-S-Lactoylglutathione <=> (R)-Lactate. (R)-S-Lactoylglutathione + H2O <=> Glutathione + (R)-Lactate (R01736, EC 3.1.2.6). Catalysed by hydroxyacylglutathione hydrolase: SPCG_1619.
  O-Acetyl-L-homoserine <=> L-Homoserine. Acetyl-CoA + L-Homoserine <=> CoA + O-Acetyl-L-homoserine (R01776, EC 2.3.1.31). Catalysed by homoserine O-succinyltransferase/O-acetyltransferase: metA.
  O-Acetyl-L-homoserine <=> L-Homocysteine. O-Acetyl-L-homoserine + Thiosulfate + Thioredoxin + H+ <=> L-Homocysteine + Sulfite + Thioredoxin disulfide + Acetate (R02026). Catalysed by cystathionine gamma-synthase: metB; O-acetylhomoserine (thiol)-lyase: SPCG_1086.
  D-Mannitol 1-phosphate <=> D-Fructose 6-phosphate. D-Mannitol 1-phosphate + NAD+ <=> D-Fructose 6-phosphate + NADH + H+ (R00758, EC 1.1.1.17). Catalysed by mannitol-1-phosphate 5-dehydrogenase: mtlD (SPCG_0397).
  (S)-Lactaldehyde <=> Methylglyoxal. (S)-Lactaldehyde + NAD+ <=> Methylglyoxal + NADH + H+ (R10715, EC 1.1.1.6). Catalysed by glycerol dehydrogenase: gldA.
  Nicotinamide-beta-riboside <=> Nicotinamide. Nicotinamide-beta-riboside + Orthophosphate <=> Nicotinamide + alpha-D-Ribose 1-phosphate (R02294, EC 2.4.2.1). Catalysed by purine-nucleoside phosphorylase: pnp; purine-nucleoside phosphorylase: deoD.
  Nicotinamide D-ribonucleotide <=> NAD+. ATP + Nicotinamide D-ribonucleotide <=> Diphosphate + NAD+ (R00137, EC 2.7.7.18). Catalysed by nicotinate-nucleotide adenylyltransferase: nadD.
  L-Rhamnulose <=> L-Rhamnulose 1-phosphate. ATP + L-Rhamnulose <=> ADP + L-Rhamnulose 1-phosphate (R03014, EC 2.7.1.5). Catalysed by rhamnulokinase: fucK.
  Deoxycytidine <=> Deoxyuridine. Deoxycytidine + H2O <=> Deoxyuridine + Ammonia (R02485, EC 3.5.4.5). Catalysed by cytidine deaminase: cdd.
  Deoxyuridine <=> dUMP. ATP + Deoxyuridine <=> ADP + dUMP (R02099, EC 2.7.1.21). Catalysed by thymidine kinase: tdk.
  Deoxyuridine <=> dUMP. dUMP + H2O <=> Deoxyuridine + Orthophosphate (R02102, EC 3.1.3.-). Catalysed by pyrimidine 5'-nucleotidase: SPCG_1126.
  Deoxyuridine <=> Uracil. Deoxyuridine + Orthophosphate <=> Uracil + 2-Deoxy-D-ribose 1-phosphate (R02484, EC 2.4.2.2, 2.4.2.1). Catalysed by pyrimidine-nucleoside phosphorylase: pdp; purine-nucleoside phosphorylase: pnp; purine-nucleoside phosphorylase: deoD.
  (R)-S-Lactoylglutathione <=> Methylglyoxal. (R)-S-Lactoylglutathione <=> Glutathione + Methylglyoxal (R02530, EC 4.4.1.5). Catalysed by lactoylglutathione lyase: lguL (SPCG_0938).
  Mannitol <=> D-Mannitol 1-phosphate. Protein N(pi)-phospho-L-histidine + Mannitol <=> Protein histidine + D-Mannitol 1-phosphate (R02704, EC 2.7.1.197). Catalysed by mannitol PTS system EIIA component: mtlF (SPCG_0396); mannitol PTS system EIICBA or EIICB component: mtlA (SPCG_0394).
  beta-D-Fructose 6-phosphate <=> alpha-D-Glucose 6-phosphate. alpha-D-Glucose 6-phosphate <=> beta-D-Fructose 6-phosphate (R02740, EC 5.3.1.9). Catalysed by glucose-6-phosphate isomerase: gpi.
  2-Deoxy-D-ribose 1-phosphate <=> 2-Deoxy-D-ribose 5-phosphate (R02749, EC 5.4.2.7). Catalysed by phosphopentomutase: deoB.
  2-Deoxy-D-ribose 5-phosphate <=> D-Glyceraldehyde 3-phosphate. 2-Deoxy-D-ribose 5-phosphate <=> D-Glyceraldehyde 3-phosphate + Acetaldehyde (R01066, EC 4.1.2.4). Catalysed by deoxyribose-phosphate aldolase: deoC (SPCG_0785).
  3-Oxoacyl-[acyl-carrier protein] <=> (3R)-3-Hydroxyacyl-[acyl-carrier protein]. (3R)-3-Hydroxyacyl-[acyl-carrier protein] + NADP+ <=> 3-Oxoacyl-[acyl-carrier protein] + NADPH + H+ (R02767, EC 1.1.1.100). Catalysed by 3-oxoacyl-[acyl-carrier protein] reductase: fabG.
  (3R)-3-Hydroxyacyl-[acyl-carrier protein] <=> trans-2,3-Dehydroacyl-[acyl-carrier protein]. (3R)-3-Hydroxyacyl-[acyl-carrier protein] <=> trans-2,3-Dehydroacyl-[acyl-carrier protein] + H2O (R10208, EC 4.2.1.59). Catalysed by 3-hydroxyacyl-[acyl-carrier-protein] dehydratase: fabZ.
  UDP-N-acetylmuramoyl-L-alanine <=> UDP-N-acetylmuramoyl-L-alanyl-D-glutamate. ATP + UDP-N-acetylmuramoyl-L-alanine + D-Glutamate <=> ADP + Orthophosphate + UDP-N-acetylmuramoyl-L-alanyl-D-glutamate (R02783, EC 6.3.2.9). Catalysed by UDP-N-acetylmuramoylalanine--D-glutamate ligase: murD (SPCG_0643).
  UDP-N-acetylmuramoyl-L-alanyl-D-glutamate <=> UDP-N-acetylmuramoyl-L-alanyl-gamma-D-glutamyl-L-lysine. ATP + UDP-N-acetylmuramoyl-L-alanyl-D-glutamate + L-Lysine <=> ADP + Orthophosphate + UDP-N-acetylmuramoyl-L-alanyl-gamma-D-glutamyl-L-lysine (R02786, EC 6.3.2.7). Catalysed by UDP-N-acetylmuramoyl-L-alanyl-D-glutamate-L-lysine ligase: murE (SPCG_1517).
  UDP-N-acetylmuramoyl-L-alanyl-gamma-D-glutamyl-L-lysine <=> UDPMurNAc(oyl-L-Ala-D-gamma-Glu-L-Lys-D-Ala-D-Ala). ATP + UDP-N-acetylmuramoyl-L-alanyl-gamma-D-glutamyl-L-lysine + D-Alanyl-D-alanine <=> ADP + Orthophosphate + UDPMurNAc(oyl-L-Ala-D-gamma-Glu-L-Lys-D-Ala-D-Ala) (R04573, EC 6.3.2.10). Catalysed by UDP-N-acetylmuramoyl-tripeptide--D-alanyl-D-alanine ligase: mutT.
  UDPMurNAc(oyl-L-Ala-D-gamma-Glu-L-Lys-D-Ala-D-Ala) <=> MurAc(oyl-L-Ala-D-gamma-Glu-L-Lys-D-Ala-D-Ala)-diphospho-undecaprenol. UDPMurNAc(oyl-L-Ala-D-gamma-Glu-L-Lys-D-Ala-D-Ala) + di-trans,poly-cis-Undecaprenyl phosphate <=> UMP + MurAc(oyl-L-Ala-D-gamma-Glu-L-Lys-D-Ala-D-Ala)-diphospho-undecaprenol (R05629, EC 2.7.8.13). Catalysed by phospho-N-acetylmuramoyl-pentapeptide-transferase: mraY.
  MurAc(oyl-L-Ala-D-gamma-Glu-L-Lys-D-Ala-D-Ala)-diphospho-undecaprenol <=> Undecaprenyl-diphospho-N-acetylmuramoyl-(N-acetylglucosamine)-L-alanyl-gamma-D-glutamyl-L-lysyl-D-alanyl-D-alanine. MurAc(oyl-L-Ala-D-gamma-Glu-L-Lys-D-Ala-D-Ala)-diphospho-undecaprenol + UDP-N-acetyl-alpha-D-glucosamine <=> Undecaprenyl-diphospho-N-acetylmuramoyl-(N-acetylglucosamine)-L-alanyl-gamma-D-glutamyl-L-lysyl-D-alanyl-D-alanine + UDP (R05662, EC 2.4.1.227). Catalysed by UDP-N-acetylglucosamine--N-acetylmuramyl-(pentapeptide) pyrophosphoryl-undecaprenol N-acetylglucosamine transferase: murG.
  Undecaprenyl-diphospho-N-acetylmuramoyl-(N-acetylglucosamine)-L-alanyl-gamma-D-glutamyl-L-lysyl-D-alanyl-D-alanine <=> Undecaprenyl-diphospho-N-acetylmuramoyl-(N-acetylglucosamine)-L-alanyl-D-isoglutaminyl-L-lysyl-D-alanyl-D-alanine. ATP + Undecaprenyl-diphospho-N-acetylmuramoyl-(N-acetylglucosamine)-L-alanyl-gamma-D-glutamyl-L-lysyl-D-alanyl-D-alanine + Ammonia <=> ADP + Orthophosphate + Undecaprenyl-diphospho-N-acetylmuramoyl-(N-acetylglucosamine)-L-alanyl-D-isoglutaminyl-L-lysyl-D-alanyl-D-alanine (R05030, EC 6.3.5.13). Catalysed by lipid II isoglutaminyl synthase (glutamine-hydrolysing): SPCG_1572; lipid II isoglutaminyl synthase (glutamine-hydrolysing): SPCG_1571.
  Undecaprenyl-diphospho-N-acetylmuramoyl-(N-acetylglucosamine)-L-alanyl-gamma-D-glutamyl-L-lysyl-D-alanyl-D-alanine <=> Undecaprenyl-diphospho-N-acetylmuramoyl-(N-acetylglucosamine)-L-alanyl-gamma-D-glutamyl-L-lysyl-(L-alanyl)-D-alanyl-D-alanine. L-Alanyl-tRNA + Undecaprenyl-diphospho-N-acetylmuramoyl-(N-acetylglucosamine)-L-alanyl-gamma-D-glutamyl-L-lysyl-D-alanyl-D-alanine <=> tRNA(Ala) + Undecaprenyl-diphospho-N-acetylmuramoyl-(N-acetylglucosamine)-L-alanyl-gamma-D-glutamyl-L-lysyl-(L-alanyl)-D-alanyl-D-alanine (R08779, EC 2.3.2.10). Catalysed by serine/alanine adding enzyme: murM (SPCG_0575).
  Undecaprenyl-diphospho-N-acetylmuramoyl-(N-acetylglucosamine)-L-alanyl-gamma-D-glutamyl-L-lysyl-(L-alanyl)-D-alanyl-D-alanine <=> Undecaprenyl-diphospho-N-acetylmuramoyl-(N-acetylglucosamine)-L-alanyl-gamma-D-glutamyl-L-lysyl-(L-alanyl-L-alanyl)-D-alanyl-D-alanine. L-Alanyl-tRNA + Undecaprenyl-diphospho-N-acetylmuramoyl-(N-acetylglucosamine)-L-alanyl-gamma-D-glutamyl-L-lysyl-(L-alanyl)-D-alanyl-D-alanine <=> tRNA(Ala) + Undecaprenyl-diphospho-N-acetylmuramoyl-(N-acetylglucosamine)-L-alanyl-gamma-D-glutamyl-L-lysyl-(L-alanyl-L-alanyl)-D-alanyl-D-alanine (R08780, EC 2.3.2.-). Catalysed by alanine adding enzyme: murN (SPCG_0576).
  XTP <=> Xanthosine 5'-phosphate. XTP + H2O <=> Xanthosine 5'-phosphate + Diphosphate (R02720, EC 3.6.1.66). Catalysed by XTP/dITP diphosphohydrolase: SPCG_1853.
  Pantetheine <=> Pantetheine 4'-phosphate. ATP + Pantetheine <=> ADP + Pantetheine 4'-phosphate (R02971, EC 2.7.1.33). Catalysed by type I pantothenate kinase: coaA.
  3-Mercaptolactate <=> Mercaptopyruvate. 3-Mercaptolactate + NAD+ <=> Mercaptopyruvate + NADH + H+ (R03104, EC 1.1.1.27). Catalysed by L-lactate dehydrogenase: SPCG_1081.
  UDP-N-acetylmuramoyl-L-alanine <=> UDP-N-acetylmuramate. ATP + UDP-N-acetylmuramate + L-Alanine <=> ADP + Orthophosphate + UDP-N-acetylmuramoyl-L-alanine (R03193, EC 6.3.2.8). Catalysed by UDP-N-acetylmuramate--alanine ligase: murC (SPCG_1506).
  O-Acetyl-L-homoserine <=> L-Cystathionine. O-Acetyl-L-homoserine + L-Cysteine <=> L-Cystathionine + Acetate (R03217, EC 2.5.1.48). Catalysed by cystathionine gamma-synthase: metB.
  Carbamate <=> Carbamoyl phosphate. ATP + Carbamate <=> ADP + Carbamoyl phosphate (R01395, EC 2.7.2.2, 6.3.5.5). Catalysed by carbamate kinase: arcC; carbamoyl-phosphate synthase large subunit: carB; carbamoyl-phosphate synthase small subunit: carA.
  L-Selenocysteine <=> L-Alanine + Hydrogen selenide. L-Selenocysteine + Reduced acceptor <=> Hydrogen selenide + L-Alanine + Acceptor (R03599, EC 4.4.1.16). Catalysed by cysteine desulfurase / selenocysteine lyase: SPCG_0814.
  Glutaminyl-tRNA <=> L-Glutamyl-tRNA(Gln). Glutaminyl-tRNA + L-Glutamate + Orthophosphate + ADP <=> L-Glutamyl-tRNA(Gln) + L-Glutamine + ATP + H2O (R03905, EC 6.3.5.7). Catalysed by aspartyl-tRNA(Asn)/glutamyl-tRNA(Gln) amidotransferase subunit A: gatA (SPCG_0431); aspartyl-tRNA(Asn)/glutamyl-tRNA(Gln) amidotransferase subunit B: gatB (SPCG_0430); aspartyl-tRNA(Asn)/glutamyl-tRNA(Gln) amidotransferase subunit C: gatC (SPCG_0432).
  L-Glutamyl-tRNA(Gln) <=> L-Glutamate. ATP + L-Glutamate + tRNA(Gln) <=> AMP + Diphosphate + L-Glutamyl-tRNA(Gln) (R03651, EC 6.1.1.24). Catalysed by nondiscriminating glutamyl-tRNA synthetase: gltX.
  Globoside <=> alpha-D-Galactosyl-(1->4)-beta-D-galactosyl-(1->4)-beta-D-glucosyl-(1<->1)-ceramide. alpha-D-Galactosyl-(1->4)-beta-D-galactosyl-(1->4)-beta-D-glucosyl-(1<->1)-ceramide + N-Acetyl-D-galactosamine <=> Globoside + H2O (R04184, EC 3.2.1.52). Catalysed by hexosaminidase: strH, SPCG_2111.
  alpha-D-Galactosyl-(1->4)-beta-D-galactosyl-(1->4)-beta-D-glucosyl-(1<->1)-ceramide <=> Lactosylceramide. alpha-D-Galactosyl-(1->4)-beta-D-galactosyl-(1->4)-beta-D-glucosyl-(1<->1)-ceramide + H2O <=> D-Galactose + Lactosylceramide (R03618, EC 3.2.1.22). Catalysed by alpha-galactosidase: aga, SPCG_2129.
  N-Acetyl-D-galactosaminyl-(N-acetylneuraminyl)-D-galactosyl-D-glucosylceramide <=> GM3. N-Acetyl-D-galactosaminyl-(N-acetylneuraminyl)-D-galactosyl-D-glucosylceramide + H2O <=> GM3 + N-Acetyl-D-galactosamine (R04586, EC 3.2.1.52). Catalysed by hexosaminidase: strH, SPCG_2111.
  GM3 <=> Lactosylceramide. Lactosylceramide + N-Acetylneuraminate <=> GM3 + H2O (R03491, EC 3.2.1.18). Catalysed by sialidase-1: nanC, nanB, nanA.
  L-Selenocysteine <=> L-Selenocystathionine. O-Phosphorylhomoserine + L-Selenocysteine <=> L-Selenocystathionine + Orthophosphate (R04944, EC 2.5.1.48). Catalysed by cystathionine gamma-synthase: metB.
  L-Selenocystathionine <=> Selenohomocysteine. L-Selenocystathionine + H2O <=> Selenohomocysteine + Ammonia + Pyruvate (R04941, EC 4.4.1.13). Catalysed by cysteine-S-conjugate beta-lyase: patB.
  Selenohomocysteine <=> L-Selenomethionine. Selenohomocysteine + 5-Methyltetrahydropteroyltri-L-glutamate <=> L-Selenomethionine + Tetrahydropteroyltri-L-glutamate (R09365, EC 2.1.1.14). Catalysed by 5-methyltetrahydropteroyltriglutamate--homocysteine methyltransferase: metE.
  L-Selenomethionine <=> Selenomethionyl-tRNA(Met). ATP + L-Selenomethionine + tRNA(Met) <=> AMP + Diphosphate + Selenomethionyl-tRNA(Met) (R04773, EC 6.1.1.10). Catalysed by methionyl-tRNA synthetase: metG (SPCG_0737), SPCG_1227.
  L-Selenocysteine <=> L-Selenocystathionine. O-Succinyl-L-homoserine + L-Selenocysteine <=> L-Selenocystathionine + Succinate (R04946, EC 2.5.1.48). Catalysed by cystathionine gamma-synthase: metB.
  GA2 <=> Lactosylceramide. GA2 + H2O <=> Lactosylceramide + N-Acetyl-D-galactosamine (R03492, EC 3.2.1.52). Catalysed by hexosaminidase: strH, SPCG_2111.
  trans-3-Chloroallyl aldehyde <=> trans-3-Chloro-2-propene-1-ol. trans-3-Chloro-2-propene-1-ol + NAD+ <=> trans-3-Chloroallyl aldehyde + NADH + H+ (R05233, EC 1.1.1.1). Catalysed by acetaldehyde dehydrogenase / alcohol dehydrogenase: adhE; alcohol dehydrogenase, propanol-preferring: adhP.
  cis-3-Chloroallyl aldehyde <=> cis-3-Chloro-2-propene-1-ol. cis-3-Chloro-2-propene-1-ol + NAD+ <=> cis-3-Chloroallyl aldehyde + NADH + H+ (R05234, EC 1.1.1.1). Catalysed by acetaldehyde dehydrogenase / alcohol dehydrogenase: adhE; alcohol dehydrogenase, propanol-preferring: adhP.
  4-Chlorocatechol <=> 5-Chloro-2-hydroxymuconic semialdehyde. 4-Chlorocatechol + Oxygen <=> 5-Chloro-2-hydroxymuconic semialdehyde (R05406, EC 1.13.11.2). Catalysed by catechol 2,3-dioxygenase: SPCG_0068.
  (R)-Lipoate <=> Lipoyl-AMP. ATP + (R)-Lipoate <=> Diphosphate + Lipoyl-AMP (R07770, EC 6.3.1.20). Catalysed by lipoate---protein ligase: SPCG_1137.
  N-Acetyl-D-galactosamine <=> N-Acetyl-D-galactosamine 6-phosphate. N-Acetyl-D-galactosamine + Protein N(pi)-phospho-L-histidine <=> N-Acetyl-D-galactosamine 6-phosphate + Protein histidine (R08366, EC 2.7.1.-). Catalysed by N-acetylgalactosamine PTS system EIIA component: SPCG_0327; N-acetylgalactosamine PTS system EIIB component: SPCG_0329; N-acetylgalactosamine PTS system EIIC component: SPCG_0330; N-acetylgalactosamine PTS system EIID component: SPCG_0331.
  D-Galactosamine <=> D-Galactosamine 6-phosphate. D-Galactosamine + Protein N(pi)-phospho-L-histidine <=> D-Galactosamine 6-phosphate + Protein histidine (R08367, EC 2.7.1.-). Catalysed by N-acetylgalactosamine PTS system EIIA component: SPCG_0327.
  Linamarin <=> Acetone cyanohydrin. Linamarin + H2O <=> Acetone cyanohydrin + beta-D-Glucose (R10040, EC 3.2.1.21). Catalysed by beta-glucosidase: SPCG_1987.
  Maltose 6'-phosphate <=> Maltose. Maltose 6'-phosphate + H2O <=> Maltose + Orthophosphate (R10486, EC 3.1.3.90). Catalysed by maltose 6'-phosphate phosphatase: SPCG_0710.
  Propan-2-ol <=> Acetone. Propan-2-ol + NAD+ <=> Acetone + NADH + H+ (R10703, EC 1.1.1.-). Catalysed by alcohol dehydrogenase: adh (SPCG_2022).
  Propane-1,2-diol <=> Hydroxyacetone. Propane-1,2-diol + NAD+ <=> Hydroxyacetone + NADH + H+ (R10717, EC 1.1.1.6). Catalysed by glycerol dehydrogenase: gldA.
  L-Allothreonine <=> L-2-Amino-3-oxobutanoic acid. L-Allothreonine + NADP+ <=> L-2-Amino-3-oxobutanoic acid + NADPH + H+ (R10851, EC 1.1.1.381). Catalysed by 3-hydroxy acid dehydrogenase / malonic semialdehyde reductase: ydfG.
  (S)-2-Aminobutanoate <=> 2-Oxobutanoate. (S)-2-Aminobutanoate + 2-Oxoglutarate <=> 2-Oxobutanoate + L-Glutamate (R10991, EC 2.6.1.42). Catalysed by branched-chain amino acid aminotransferase: ilvE.
  (R)-Lipoate <=> Enzyme N6-(lipoyl)lysine. ATP + (R)-Lipoate + [Lipoyl-carrier protein]-L-lysine <=> Protein N6-(lipoyl)lysine + AMP + Diphosphate (R11143, EC 6.3.1.20). Catalysed by lipoate---protein ligase: SPCG_1137.
  Acyl-[acyl-carrier protein] <=> Acyl phosphate. Acyl-[acyl-carrier protein] + Orthophosphate <=> Acyl phosphate + Acyl-carrier protein (R12240, EC 2.3.1.274). Catalysed by phosphate acyltransferase: plsX (SPCG_0039).
  (R)-Lipoate <=> Lipoylprotein. ATP + (R)-Lipoate + Glycine cleavage system H <=> Lipoylprotein + AMP + Diphosphate (R12433, EC 6.3.1.20). Catalysed by lipoate---protein ligase: SPCG_1137.
  Dihydrolipoate <=> Dihydrolipoyl-AMP. ATP + Dihydrolipoate <=> Dihydrolipoyl-AMP + Diphosphate (R12434). Catalysed by lipoate---protein ligase: SPCG_1137.
  Daidzin <=> Daidzein. Daidzin + H2O <=> Daidzein + beta-D-Glucose (R13051, EC 3.2.1.21). Catalysed by beta-glucosidase: SPCG_1987.
  Acyl-[acyl-carrier protein] + Malonyl-[acyl-carrier protein] <=> 3-Oxoacyl-[acyl-carrier protein] + CO2 + Acyl-carrier protein (R02768, EC 2.3.1.179). Catalysed by 3-oxoacyl-[acyl-carrier-protein] synthase II: fabF.

Other genes on the map:
  pbp2B (SPCG_1645): penicillin-binding protein 2B [K00687]
  SPCG_0856: hypothetical protein [K02107]
  atpB (SPCG_1497): ATP synthase subunit A [K02108]
  atpF (SPCG_1496): ATP synthase subunit B [K02109]
  atpE (SPCG_1498): ATP synthase F0, C subunit [K02110]
  atpA (SPCG_1494): ATP synthase subunit A [K02111; EC 7.1.2.2, 7.2.2.1]
  atpD (SPCG_1492): ATP synthase subunit B [K02112; EC 7.1.2.2, 7.2.2.1]
  atpH (SPCG_1495): ATP synthase subunit D [K02113]
  atpC (SPCG_1491): ATP synthase subunit epsilon [K02114]
  atpG (SPCG_1493): ATP synthase subunit C [K02115]
  SPCG_0862: v-type ATP synthase subunit A [K02117; EC 7.1.2.2, 7.2.2.1]
  SPCG_0863: v-type ATP synthase subunit B [K02118]
  SPCG_0860: v-type sodium ATP synthase, subunit C [K02119]
  SPCG_0864: ATP synthase subunit D [K02120]
  SPCG_0859: v-type sodium ATP synthase, subunit E [K02121]
  SPCG_0861: v-type ATP synthase subunit F [K02122]
  SPCG_0857: ATP synthase subunit I [K02123]
  SPCG_0858: ATP synthase subunit K [K02124]
  nagB (SPCG_1403): glucosamine-6-phosphate isomerase [K02564; EC 3.5.99.6]
  pbp1B (SPCG_2064): penicillin-binding protein 1B [K03693]
  pbp1A (SPCG_0365): penicillin-binding protein 1A [K05366; EC 2.4.99.28, 3.4.16.4]
  dacA (SPCG_0817): D-alanyl-D-alanine carboxypeptidase [K07258; EC 3.4.16.4]
  SPCG_0590: hypothetical protein [K07260; EC 3.4.17.14]
  pbp2A (SPCG_1976): penicillin-binding protein 2A [K12555; EC 2.4.99.28, 3.4.16.4]
  pbp2X (SPCG_0339): penicillin-binding protein 2X [K12556]

Modules complete in this genome:
  Valine/isoleucine biosynthesis, pyruvate => valine / 2-oxobutanoate => isoleucine (M00019)
  Cysteine biosynthesis, serine => cysteine (M00021)
  Tryptophan biosynthesis, chorismate => tryptophan (M00023)
  Riboflavin biosynthesis, plants and bacteria, GTP => riboflavin/FMN/FAD (M00125)
  C10-C20 isoprenoid biosynthesis, bacteria (M00364)
  De novo purine biosynthesis, PRPP + glutamine => IMP (M00048)
  Adenine ribonucleotide biosynthesis, IMP => ADP,ATP (M00049)
  Guanine ribonucleotide biosynthesis, IMP => GDP,GTP (M00050)
  Pyrimidine ribonucleotide biosynthesis, UMP => UDP/UTP,CDP/CTP (M00052)
  Deoxyribonucleotide biosynthesis, ADP/GDP/CDP/UDP => dATP/dGTP/dCTP/dUTP (M00053)
  C1-unit interconversion, prokaryotes (M00140)
  Glycolysis, core module involving three-carbon compounds (M00002)
  PRPP biosynthesis, ribose-5P => PRPP (M00005)
  Pentose phosphate pathway, oxidative phase, glucose-6P => ribulose-5P (M00006)
  Glycolysis (Embden-Meyerhof pathway), glucose => pyruvate (M00001)
  Proline biosynthesis, glutamate => proline (M00015)
  Methionine biosynthesis, aspartate => homoserine => methionine (M00017)
  Threonine biosynthesis, aspartate => homoserine => threonine (M00018)
  Coenzyme A biosynthesis, pantothenate => CoA (M00120)
  UDP-Glc biosynthesis, Glc => UDP-Glc (M00549)
  Ascorbate degradation, ascorbate => D-xylulose-5P (M00550)
  Galactose degradation, Leloir pathway, galactose => alpha-D-glucose-1P (M00632)
  UDP-Gal biosynthesis, Gal => UDP-Gal (M00554)
  Isoleucine biosynthesis, threonine => 2-oxobutanoate => isoleucine (M00570)
  F-type ATPase, prokaryotes and chloroplasts (M00157)
  V/A-type ATPase, prokaryotes (M00159)
  Phosphate acetyltransferase-acetate kinase pathway, acetyl-CoA => acetate (M00579)
  Fatty acid biosynthesis, initiation (M00082)
  Fatty acid biosynthesis, elongation (M00083)
  Pyruvate oxidation, pyruvate => acetyl-CoA (M00307)
  Glycogen degradation, glycogen => glucose-6P (M00855)
  Glycogen biosynthesis, glucose-1P => glycogen/starch (M00854)
  Pyrimidine deoxyribonucleotide biosynthesis, UDP => dTTP (M00938)
  UDP-GlcNAc biosynthesis, prokaryotes, Fru-6P => UDP-GlcNAc (M00909)
  Pyridoxal phosphate biosynthesis, R5P + glyceraldehyde-3P + glutamine => pyridoxal-P (M00916)
  Thiamine salvage pathway, HMP/HET => TMP (M00899)
  UDP-MurNAc biosynthesis, Fru-6P => UDP-MurNAc (M00995)
  UDP-D-FucNAc4N biosynthesis, UDP-GlcNAc => UDP-D-FucNAc4N (M01037)

Related pathways:
  Glycolysis / Gluconeogenesis; Citrate cycle (TCA cycle); Pentose phosphate pathway; Pentose and glucuronate interconversions; Fructose and mannose metabolism; Galactose metabolism; Ascorbate and aldarate metabolism; Fatty acid biosynthesis; Mycolic acid biosynthesis; Oxidative phosphorylation; Arginine biosynthesis; Purine metabolism; Pyrimidine metabolism; Alanine, aspartate and glutamate metabolism; Glycine, serine and threonine metabolism; Monobactam biosynthesis; Cysteine and methionine metabolism; Valine, leucine and isoleucine degradation; Valine, leucine and isoleucine biosynthesis; Lysine biosynthesis; Arginine and proline metabolism; Carbapenem biosynthesis; Benzoate degradation; Phenylalanine, tyrosine and tryptophan biosynthesis; Taurine and hypotaurine metabolism; Selenocompound metabolism; Cyanoamino acid metabolism; D-Amino acid metabolism; Glutathione metabolism; Starch and sucrose metabolism; Other glycan degradation; Amino sugar and nucleotide sugar metabolism; Streptomycin biosynthesis; Biosynthesis of various nucleotide sugars; Exopolysaccharide biosynthesis; Peptidoglycan biosynthesis; Teichoic acid biosynthesis; Glycerolipid metabolism; Inositol phosphate metabolism; Glycerophospholipid metabolism; Sphingolipid metabolism; Pyruvate metabolism; Xylene degradation; Chloroalkane and chloroalkene degradation; Naphthalene degradation; Glyoxylate and dicarboxylate metabolism; Propanoate metabolism; Butanoate metabolism; C5-Branched dibasic acid metabolism; One carbon pool by folate; Methane metabolism; Carbon fixation by Calvin cycle; Other carbon fixation pathways; Thiamine metabolism; Riboflavin metabolism; Vitamin B6 metabolism; Nicotinate and nicotinamide metabolism; Pantothenate and CoA biosynthesis; Biotin metabolism; Lipoic acid metabolism; Folate biosynthesis; Porphyrin metabolism; Terpenoid backbone biosynthesis; Nitrogen metabolism; Sulfur metabolism; Degradation of flavonoids; Biosynthesis of various plant secondary metabolites
